One subsystem of Mergem of draft translated to metanetx (mergem v1.1.0) (natJimenez/eukaryo_methods), a genome-scale metabolic model of an organism or community that the file does not name: 5 reactions and 22 genes.
The model file names no subsystems; reactions are grouped by the subsystem or pathway that their identifiers have in BiGG, VMH, KEGG or MetaCyc, so a group may be only a fragment of its pathway.

1. 1,4-alpha-oligoglucan phosphorylase
   a glycogen + phosphate → an α-limit dextrin + α-D-glucopyranose 1-phosphate  (cytosol)
   Genes: gp_EGW__ZERO____ONE____TWO____ONE____SIX______FOUR____SIX______ONE__ or gp_EGW__ONE____FIVE____ZERO____ONE____NINE______FOUR____SIX______ONE__ or gp_EGW__ZERO____SIX____ZERO____ONE____SIX______FOUR____SIX______ONE__ or gp_EGW__ZERO____SIX____EIGHT____SEVEN____THREE______FOUR____SIX______ONE__ or gp_EGW__ONE____ZERO____SEVEN____ZERO____FOUR______FOUR____SIX______ONE__ or gp_EGV__NINE____FIVE____TWO____ONE____FIVE______FOUR____SIX______ONE__ or gp_EGW__ONE____FOUR____EIGHT____THREE____EIGHT______FOUR____SIX______ONE__

2. phosphoglucomutase
   α-D-glucopyranose 1-phosphate ⇌ D-glucopyranose 6-phosphate  (cytosol)
   Genes: gp_EGW__ZERO____FIVE____THREE____SIX____NINE______FOUR____SIX______ONE__ or gp_EGV__NINE____FOUR____FIVE____ONE____SIX______FOUR____SIX______ONE__ or gp_EGW__ZERO____ONE____ZERO____TWO____ONE______FOUR____SIX______ONE__ or gp_EGW__ZERO____NINE____SIX____SIX____TWO______FOUR____SIX______ONE__ or gp_EGW__ZERO____SEVEN____FOUR____ZERO____NINE______FOUR____SIX______ONE__

3. glucan 1,4-α-glucosidase
   a debranched α-limit dextrin + H2O → D-glucopyranose  (cytosol)
   Genes: gp_EGW__ZERO____EIGHT____TWO____FOUR____EIGHT______FOUR____SIX______ONE__ or gp_EGW__ZERO____EIGHT____NINE____EIGHT____TWO______FOUR____SIX______ONE__ or gp_EGW__ZERO____THREE____FOUR____SIX____FIVE______FOUR____SIX______ONE__

4. glucokinase
   D-glucopyranose + ATP → D-glucopyranose 6-phosphate + ADP + H+  (cytosol)
   Genes: gp_EGV__NINE____SIX____THREE____FOUR____ZERO______FOUR____SIX______ONE__ or gp_EGV__NINE____SIX____FOUR____EIGHT____NINE______FOUR____SIX______ONE__ or gp_EGW__ZERO____EIGHT____SIX____TWO____SIX______FOUR____SIX______ONE__ or gp_EGW__ZERO____TWO____FOUR____TWO____ZERO______FOUR____SIX______ONE__ or gp_EGV__NINE____THREE____SEVEN____EIGHT____THREE______FOUR____SIX______ONE__ or gp_EGV__NINE____THREE____SEVEN____EIGHT____FOUR______FOUR____SIX______ONE__ or gp_EGV__NINE____FIVE____EIGHT____SIX____TWO______FOUR____SIX______ONE__

5. glycogen phosphorylase
   a debranched α-limit dextrin + phosphate → α-D-glucopyranose 1-phosphate  (cytosol)
   Genes: gp_EGW__ZERO____ONE____TWO____ONE____SIX______FOUR____SIX______ONE__ or gp_EGW__ONE____FIVE____ZERO____ONE____NINE______FOUR____SIX______ONE__ or gp_EGW__ZERO____SIX____ZERO____ONE____SIX______FOUR____SIX______ONE__ or gp_EGW__ZERO____SIX____EIGHT____SEVEN____THREE______FOUR____SIX______ONE__ or gp_EGW__ONE____ZERO____SEVEN____ZERO____FOUR______FOUR____SIX______ONE__ or gp_EGV__NINE____FIVE____TWO____ONE____FIVE______FOUR____SIX______ONE__ or gp_EGW__ONE____FOUR____EIGHT____THREE____EIGHT______FOUR____SIX______ONE__

Subsystem: glycogen degradation II